AGORA2 Staphylococcus aureus M0660: Fructose and mannose metabolism
Organism: Staphylococcus aureus M0660
6 reactions and 6 genes.

1. D-Fructose 1-Phosphate D-Glyceraldehyde-3-Phosphate-Lyase, EC 4.1.2.13
   D-Fructose 1-phosphate ⇌ Dihydroxyacetone phosphate + D-Glyceraldehyde  (cytosol)
   Genes: B458_RS13340

2. Hexokinase (D-Mannose:ATP), EC 2.7.1.1, 2.7.1.7
   ATP + D-Mannose → ADP + proton + D-Mannose 6-phosphate  (cytosol)

3. Mannose-6-Phosphate Isomerase, EC 5.3.1.8
   D-Mannose 6-phosphate ⇌ D-Fructose 6-phosphate  (cytosol)
   Genes: B458_RS06465 or B458_RS13430

4. mannitol-1-phosphate 5-dehydrogenase, EC 1.1.1.17
   D-Mannitol 1-phosphate + Nicotinamide adenine dinucleotide ⇌ D-Fructose 6-phosphate + proton + Nicotinamide adenine dinucleotide - reduced  (cytosol)
   Genes: B458_RS13485

5. Phosphomannomutase, EC 5.4.2.8
   D-Mannose 1-phosphate ⇌ D-Mannose 6-phosphate  (cytosol)
   Genes: B458_RS05720

6. Hexokinase (D-Fructose:ATP), EC 2.7.1.1, 2.7.1.4
   ATP + D-Fructose → ADP + D-Fructose 6-phosphate + proton  (cytosol)
   Genes: B458_RS12895

Genes: B458_RS13340, B458_RS12895, B458_RS13485, B458_RS06465, B458_RS13430, B458_RS05720